Model specific in Yarrowia lipolytica CLIB122
Subsystem of blankName (JBiaggi/GECKO), a genome-scale metabolic model of Yarrowia lipolytica CLIB122. It holds 15 reactions.

1. lipid pseudoreaction
   5.6e-05 14-demethyllanosterol + 0.000125 ergosta-5,7,22,24(28)-tetraen-3beta-ol + 1.5e-05 zymosterol + 9.6e-05 episterol + 0.000114 fecosterol + 3.2e-05 lanosterol + 0.0056 ergosterol + 0.000417 complex sphingolipid + 0.001583 1-phosphatidyl-1D-myo-inositol + 0.000812 ergosterol ester + 0.000206 fatty acid + 0.00039 phosphatidyl-L-serine + 0.00288 phosphatidylcholine + 0.000697 phosphatidylethanolamine + 0.000781 triglyceride → lipid  (cytoplasm) Closed in the default model.

2. yeast 5 biomass pseudoreaction
   59.3 H2O + 0.268 L-glutamate + 0.05 L-methionine + 0.051 AMP + 0.00359 dAMP + 0.051 GMP + 0.05 CMP + 0.357 L-alanine + 0.268 L-glutamine + 59.3 ATP + 0.067 UMP + 0.172 L-aspartate + 0.325 L-glycine + 0.0234 trehalose + 0.136 L-arginine + 0.172 L-asparagine + 0.254 L-serine + 0.0429 L-cysteine + 0.00243 dCMP + 0.00243 dGMP + 0.00359 dTMP + 0.519 glycogen + 0.075 L-histidine + 0.172 L-isoleucine + 0.129 L-proline + 0.197 L-threonine + 0.028 L-tryptophan + 0.25 L-leucine + 0.239 L-lysine + 0.114 L-phenylalanine + 0.0009 riboflavin + 0.02 sulphate + 0.0965 L-tyrosine + 0.257 L-valine + 1.14 (1-3)-beta-D-glucan + 0.821 mannan + lipid → 58.7 H+_p+1 + 59.3 phosphate + 59.3 ADP + biomass  (cytoplasm) Closed in the default model.

3. yeast 6 biomass pseudoreaction
   1.1348 (1-6)-beta-D-glucan [cell envelope] + 59.276 H2O [cytoplasm] + 0.046 AMP [cytoplasm] + 0.0036 dAMP [cytoplasm] + 0.046 GMP [cytoplasm] + 0.0447 CMP [cytoplasm] + 59.276 ATP [cytoplasm] + 0.0599 UMP [cytoplasm] + 0.4588 Ala-tRNA(Ala)_C13H22NO11PR2(C5H8O6PR)n [cytoplasm] + 0.0234 trehalose [cytoplasm] + 0.1607 Arg-tRNA(Arg)_C21H33N9O11PR(C5H8O6PR)n [cytoplasm] + 0.1017 Asn-tRNA(Asn)_C14H23N2O12PR2(C5H8O6PR)n [cytoplasm] + 0.2975 Asp-tRNA(Asp)_C14H22NO13PR2(C5H8O6PR)n [cytoplasm] + 0.0066 Cys-tRNA(Cys)_C18H26N6O11PSR(C5H8O6PR)n [cytoplasm] + 0.0024 dCMP [cytoplasm] + 0.0024 dGMP [cytoplasm] + 0.0036 dTMP [cytoplasm] + 0.5185 glycogen [cytoplasm] + 0.1054 Gln-tRNA(Gln)_C20H29N7O12PR(C5H8O6PR)n [cytoplasm] + 0.3018 Glu-tRNA(Glu)_C20H28N6O13PR(C5H8O6PR)n [cytoplasm] + 0.2904 Gly-tRNA(Gly)_C12H20NO11PR2(C5H8O6PR)n [cytoplasm] + 0.0663 His-tRNA(His)_C16H24N3O11PR2(C5H8O6PR)n [cytoplasm] + 0.1927 Ile-tRNA(Ile)_C21H32N6O11PR(C5H8O6PR)n [cytoplasm] + 0.2964 Leu-tRNA(Leu)_C21H32N6O11PR(C5H8O6PR)n [cytoplasm] + 0.2862 Lys-tRNA(Lys) [cytoplasm] + 0.0507 Met-tRNA(Met)_C20H30N6O11PSR(C5H8O6PR)n [cytoplasm] + 0.1339 Phe-tRNA(Phe)_C19H26NO11PR2(C5H8O6PR)n [cytoplasm] + 0.1647 Pro-tRNA(Pro) [cytoplasm] + 0.00099 riboflavin [cytoplasm] + 0.1854 Ser-tRNA(Ser)_C13H22NO12PR2(C5H8O6PR)n [cytoplasm] + 0.02 sulphate [cytoplasm] + 0.1914 Thr-tRNA(Thr)_C14H24NO12PR2(C5H8O6PR)n [cytoplasm] + 0.0284 Trp-tRNA(Trp)_C26H31N7O11PR(C5H8O6PR)n [cytoplasm] + 0.102 Tyr-tRNA(Tyr) [cytoplasm] + 0.2646 Val-tRNA(Val)_C20H30N6O11PR(C5H8O6PR)n [cytoplasm] + 1.1348 (1-3)-beta-D-glucan [cytoplasm] + 0.8079 mannan [cytoplasm] + lipid [cytoplasm] → 59.305 H+_p+1 [cytoplasm] + 58.7 phosphate [cytoplasm] + 59.276 ADP [cytoplasm] + 0.4588 tRNA(Ala) [cytoplasm] + 0.1607 tRNA(Arg) [cytoplasm] + 0.1017 tRNA(Asn) [cytoplasm] + 0.2975 tRNA(Asp) [cytoplasm] + 0.0066 tRNA(Cys) [cytoplasm] + 0.1054 tRNA(Gln) [cytoplasm] + 0.3018 tRNA(Glu) [cytoplasm] + 0.2904 tRNA(Gly) [cytoplasm] + 0.0663 tRNA(His) [cytoplasm] + 0.1927 tRNA(Ile) [cytoplasm] + 0.2964 tRNA(Leu) [cytoplasm] + 0.2862 tRNA(Lys) [cytoplasm] + 0.0507 tRNA(Met) [cytoplasm] + 0.1339 tRNA(Phe) [cytoplasm] + 0.1647 tRNA(Pro) [cytoplasm] + 0.1854 tRNA(Ser) [cytoplasm] + 0.1914 tRNA(Thr) [cytoplasm] + 0.0284 tRNA(Trp) [cytoplasm] + 0.102 tRNA(Tyr) [cytoplasm] + 0.2646 tRNA(Val) [cytoplasm] + biomass [cytoplasm] Closed in the default model.

4. Amino acid composition
   0.316 L-glutamate + 0.148 L-methionine + 0.388 L-alanine + 0.316 L-glutamine + 0.259 L-aspartate + 0.283 L-glycine + 0.229 L-arginine + 0.259 L-asparagine + 0.269 L-serine + 0.047 L-cysteine + 0.148 L-histidine + 0.21 L-isoleucine + 0.225 L-proline + 0.292 L-threonine + 0.047 L-tryptophan + 0.421 L-leucine + 0.334 L-lysine + 0.229 L-phenylalanine + 0.148 L-tyrosine + 0.292 L-valine → protein  (cytoplasm)

5. Non-growth associated maintenance (NGAM)
   ATP → phosphate + ADP  (cytoplasm)

6. Acyl-CoAs pool
   0.515 oleoyl-CoA + 0.003 lauroyl-CoA + 0.002 myristoyl-CoA + 0.19 palmitoyl-CoA + 0.042 stearoyl-CoA + 0.199 linoleoyl-CoA ⇌ 0.951 acyl-CoA  (endoplasmic reticulum membrane)

7. Acyl-CoAs pool
   0.003 lauroyl-CoA + 0.002 myristoyl-CoA + 0.19 palmitoyl-CoA + 0.042 stearoyl-CoA + 0.515 oleoyl-CoA + 0.199 linoleoyl-CoA ⇌ 0.951 acyl-CoA  (lipid particle)

8. Acyl-CoAs pool
   0.515 oleoyl-CoA + 0.003 lauroyl-CoA + 0.002 myristoyl-CoA + 0.19 palmitoyl-CoA + 0.042 stearoyl-CoA + 0.199 linoleoyl-CoA ⇌ 0.951 acyl-CoA  (mitochondrial membrane)

9. Fatty acids pool
   0.003 laurate + 0.002 myristate + 0.19 palmitate + 0.042 stearate + 0.515 oleate + 0.199 linoleate ⇌ 0.951 fatty acid  (endoplasmic reticulum membrane)

10. Fatty acids pool
   0.515 oleate + 0.19 palmitate + 0.042 stearate + 0.003 laurate + 0.002 myristate + 0.199 linoleate ⇌ 0.951 fatty acid  (cell envelope)

11. Fatty acids pool
   0.003 laurate + 0.002 myristate + 0.19 palmitate + 0.042 stearate + 0.515 oleate + 0.199 linoleate ⇌ 0.951 fatty acid  (lipid particle)

12. Lipids pool
   21.176 ergosterol [cytoplasm] + 0.1 ergosteryl palmitoleate [lipid particle] + 0.305 ergosteryl oleate [lipid particle] + 1.967 phosphatidyl-L-serine [endoplasmic reticulum membrane] + 12.51 triglyceride [lipid particle] + 3.152 fatty acid [lipid particle] + 3.6 1-phosphatidyl-1D-myo-inositol [endoplasmic reticulum membrane] + 0.842 cardiolipin [mitochondrial membrane] + 10.101 phosphatidylethanolamine [lipid particle] + 14.24 phosphatidylcholine [lipid particle] + 3.399 phosphatidate [lipid particle] → 1000 lipids [cytoplasm]

13. Fatty acids pool
   0.003 laurate + 0.002 myristate + 0.19 palmitate + 0.042 stearate + 0.515 oleate + 0.199 linoleate ⇌ 0.951 fatty acid  (mitochondrion)

14. Fatty acids pool
   0.19 palmitate + 0.042 stearate + 0.003 laurate + 0.002 myristate + 0.515 oleate + 0.199 linoleate ⇌ 0.951 fatty acid  (mitochondrial membrane)

Boundary reactions, cytoplasm, leaves the system: biomass.